Folate Metabolism in Escherichia coli str. K-12 substr. MG1655
Subsystem of Model Exported from COBRA Toolbox (ckitti/igem18.edinburghog), a genome-scale metabolic model of Escherichia coli str. K-12 substr. MG1655. It holds 9 reactions and 10 genes.

1. Glycolaldehyde dehydrogenase (GCALDD), EC 1.2.1.21
   Glycolaldehyde + H2O + NAD+ => Glycolate + 2 H+ + NADH  (cytoplasm)
   Genes: adhE

2. Aminomethyltransferase (FOMETRi), EC 2.1.2.10
   5-Formyltetrahydrofolate + H+ => H2O + 5,10-Methenyltetrahydrofolate  (cytoplasm)
   Genes: speF

3. Methenyltetrahydrofolate cyclohydrolase (MTHFC), EC 1.5.1.15, 3.5.4.9
   H2O + 5,10-Methenyltetrahydrofolate <=> 10-Formyltetrahydrofolate + H+  (cytoplasm)
   Genes: btuB

4. Formyltetrahydrofolate deformylase (FTHFD), EC 3.5.1.10
   10-Formyltetrahydrofolate + H2O => Formate + H+ + 5,6,7,8-Tetrahydrofolate  (cytoplasm)
   Genes: atpE

5. Formate-tetrahydrofolate ligase (FTHFLi), EC 6.3.4.3
   ATP + Formate + 5,6,7,8-Tetrahydrofolate => 10-Formyltetrahydrofolate + ADP + Phosphate  (cytoplasm)

6. Glycine Cleavage System (GLYCL), EC 1.4.4.2, 1.8.1.4, 2.1.2.10
   Glycine + NAD+ + 5,6,7,8-Tetrahydrofolate => CO2 + 5,10-Methylenetetrahydrofolate + NADH + Ammonium  (cytoplasm)
   Genes: glxK and pck and cdsA and ribD

7. Methylenetetrahydrofolate dehydrogenase (NADP) (MTHFD), EC 1.5.1.5
   5,10-Methylenetetrahydrofolate + NADP+ <=> 5,10-Methenyltetrahydrofolate + NADPH  (cytoplasm)
   Genes: btuB

8. Tetrahydrofolate aminomethyltransferase (THFAT), EC 2.1.2.10
   H2O + 5,10-Methenyltetrahydrofolate => 5-Formyltetrahydrofolate + H+  (cytoplasm)
   Genes: ytfQ

9. 5,10-methylenetetrahydrofolate reductase (NADH) (MTHFR2), EC 1.5.1.20
   2 H+ + 5,10-Methylenetetrahydrofolate + NADH => 5-Methyltetrahydrofolate + NAD+  (cytoplasm)
   Genes: citG